# Cardiolipin Biosynthesis CL(18:0/18:4(6Z,9Z,12Z,15Z)/14:0/20:2(11Z,14Z)) (SMP0650708)

Organism: Rattus norvegicus
Category: Metabolite Pathway / Metabolic
Propagated by homology from SMP0212801

## Summary
Cardiolipin (CL) is an important component of the inner mitochondrial membrane where it constitutes about 20% of the total lipid composition. It is essential for the optimal function of numerous enzymes that are involved in mitochondrial energy metabolism (Wikipedia). Cardiolipin biosynthesis occurs mainly in the mitochondria, but there also exists an alternative synthesis route for CDP-diacylglycerol that takes place in the endoplasmic reticulum. This second route may supplement this pathway. All membrane-localized enzymes are coloured dark green in the image. First, dihydroxyacetone phosphate (or glycerone phosphate) from glycolysis is used by the cytosolic enzyme glycerol-3-phosphate dehydrogenase [NAD(+)] to synthesize sn-glycerol 3-phosphate. Second, the mitochondrial outer membrane enzyme glycerol-3-phosphate acyltransferase esterifies an acyl-group to the sn-1 position of sn-glycerol 3-phosphate to form 1-acyl-sn-glycerol 3-phosphate (lysophosphatidic acid or LPA). Third, the enzyme 1-acyl-sn-glycerol-3-phosphate acyltransferase converts LPA into phosphatidic acid (PA or 1,2-diacyl-sn-glycerol 3-phosphate) by esterifying an acyl-group to the sn-2 position of the glycerol backbone. PA is then transferred to the inner mitochondrial membrane to continue cardiolipin synthesis. Fourth, magnesium-dependent phosphatidate cytidylyltransferase catalyzes the conversion of PA into CDP-diacylglycerol. Fifth, CDP-diacylglycerol--glycerol-3-phosphate 3-phosphatidyltransferase synthesizes phosphatidylglycerophosphate (PGP). Sixth, phosphatidylglycerophosphatase and protein-tyrosine phosphatase dephosphorylates PGP to form phosphatidylglycerol (PG). Last, cardiolipin synthase catalyzes the synthesis of cardiolipin by transferring a phosphatidyl group from a second CDP-diacylglycerol to PG. It requires a divalent metal cation cofactor.

## References
PMID 15057822, PMID 22673903, PMID 15489334, PMID 15632090